A KEGG organism pathway
Organism: Sulfurimonas xiamenensis (Prokaryotes > Bacteria > Campylobacterota > Sulfurimonas)
The steps and any description are KEGG's general ones. This genome's genes are matched to them by orthology.
Only part of this genome's gene assignments is listed here.

Reactions:
  Sulfate => Adenylyl sulfate. ATP + Sulfate <=> Diphosphate + Adenylyl sulfate (R00529, EC 2.7.7.4). Catalysed by sulfate adenylyltransferase: FJR47_06920.
  Thiosulfate => Sulfate. Thiosulfate + 5 H2O + 8 Ferricytochrome c <=> 2 Sulfate + 8 Ferrocytochrome c + 10 H+ (R10151). Catalysed by sulfane dehydrogenase subunit SoxC: soxC (FJR47_09455); sulfur-oxidizing protein SoxZ: soxZ (FJR47_09440); S-disulfanyl-L-cysteine oxidoreductase SoxD: FJR47_09450.
  Hydrogen sulfide => L-Cysteine. O-Acetyl-L-serine + Hydrogen sulfide <=> L-Cysteine + Acetate (R00897, EC 2.5.1.47). Catalysed by cysteine synthase: cysK (FJR47_01800).

Name of this pathway: Sulfur cycle - Sulfurimonas xiamenensis
KEGG pathway suln01320
Class: Pathway map

Modules complete in this genome:
  Cysteine biosynthesis, serine => cysteine (M00021)
